Synthesis and degradation of ketone bodies in Mycobacterium parascrofulaceum ATCC BAA-614
Subsystem of 525368.3 (emmamglass/ProbioticsAndWomensHealth), a genome-scale metabolic model of Mycobacterium parascrofulaceum ATCC BAA-614. It holds 5 reactions and 8 genes.
The model file names no subsystems; reactions are grouped by the subsystem or pathway that their identifiers have in BiGG, VMH, KEGG or MetaCyc, so a group may be only a fragment of its pathway.
The model names genes by KEGG entries, such as pga:PGA1_c23480. These are probably homologs, not this organism's own genes.

1. 3-Hydroxybutanoate:Nad+ Oxidoreductase, Glyoxysome (rxn34633_c), EC 1.1.1.30
   (R)-3-Hydroxybutanoate + NAD <=> NADH + H+ + Acetoacetate  (cytosol)
   Genes: pga:PGA1_c23480

2. Succinyl-Coa:Acetoacetate Coa-Transferase (rxn00290_c), EC 2.8.3.5
   Acetoacetate + Succinyl-CoA <=> Succinate + Acetoacetyl-CoA  (cytosol)
   Genes: mkn:MKAN_05630 or mkn:MKAN_05640

3. Hydroxymethylglutaryl Coa Synthase, Mitochondrial (rxn30395_c), EC 2.3.3.10, 4.1.3.5
   H2O + Acetyl-CoA + Acetoacetyl-CoA => CoA + H+ + HMG-CoA  (cytosol)
   Genes: mid:MIP_00214 or slp:Slip_1237

4. Hydroxymethylglutaryl Coenzyme A Lyase (rxn27937_c), EC 4.1.3.4
   HMG-CoA => Acetyl-CoA + Acetoacetate  (cytosol)
   Genes: mmm:W7S_08070 or mia:OCU_38740

5. Acetoacetate Carboxy-Lyase (Acetone-Forming) (rxn00995_c), EC 4.1.1.4
   H+ + Acetoacetate => Acetone + CO2  (cytosol)
   Genes: mid:MIP_05085

Genes: mkn:MKAN_05630, mkn:MKAN_05640, mid:MIP_05085, mmm:W7S_08070, mia:OCU_38740, mid:MIP_00214, slp:Slip_1237, pga:PGA1_c23480